Model Exported from COBRA Toolbox (emilpaulitz/PCM): MetaCyc:sucrose biosynthesis I (from photosynthesis)
Organism: Arabidopsis thaliana
7 reactions and 53 genes.

reaction | equation | compartment | EC | gene rule | PMID
R00762: D-Fructose-1,6-bisphosphate 1-phosphohydrolase | H2O, water + Fructose 1,6-bisphosphate => Orthophosphate + 2 H+, proton + D-Fructose 6-phosphate | chloroplast | 3.1.3.11 | LOC122015492 or lcl_NC_055986.1_prot_XP_042464199.1_343 or lcl_NC_055987.1_prot_XP_042428344.1_277 | -
R01061: D-glyceraldehyde-3-phosphate:NAD+ oxidoreductase (phosphorylating) | NAD+ + Orthophosphate + Glyceraldehyde 3-phosphate <=> NADH + H+, proton + 3-Phospho-D-glyceroyl phosphate | chloroplast | 1.2.1.12, 1.2.1.59 | lcl_NC_055999.1_prot_XP_042415687.1_116 | -
R01068: D-fructose-1,6-bisphosphate D-glyceraldehyde-3-phosphate-lyase (glycerone-phosphate-forming) | Fructose 1,6-bisphosphate <=> 4 H+, proton + Dihydroxyacetone phosphate + Glyceraldehyde 3-phosphate | chloroplast | 4.1.2.13 | LOC122020478 or LOC122023892 or LOC122041348 or LOC122045849 or LOC122051090 or LOC122055951 or lcl_NC_055988.1_prot_XP_042456927.1_1562 or lcl_NC_055988.1_prot_XP_042460484.1_3250 or lcl_NC_055989.1_prot_XP_042462172.1_1538 or lcl_NC_055990.1_prot_XP_042467975.1_308 or lcl_NC_055991.1_prot_XP_042473588.1_1080 or lcl_NC_055992.1_prot_XP_042378665.1_4263 or lcl_NC_056000.1_prot_XP_042423470.1_4812 or lcl_NC_056002.1_prot_XP_042434357.1_2461 or lcl_NC_056003.1_prot_XP_042438248.1_2622 | -
R01512: ATP:3-phospho-D-glycerate 1-phosphotransferase | Adenosine 5-triphosphate + 3-Phosphoglycerate <=> Adenosine 5-diphosphate + 3-Phospho-D-glyceroyl phosphate | chloroplast | 2.7.2.3 | LOC122011769 or LOC122015882 or LOC122034550 or lcl_NC_055986.1_prot_XP_042383494.1_3354 or lcl_NC_055987.1_prot_XP_042449782.1_3313 or lcl_NC_055998.1_prot_XP_042411106.1_255 or lcl_NC_055999.1_prot_XP_042415852.1_317 or lcl_NC_056000.1_prot_XP_042421438.1_3996 or lcl_NC_056000.1_prot_XP_042424080.1_89 or lcl_NC_056001.1_prot_XP_042426656.1_3804 or lcl_NC_056001.1_prot_XP_042428896.1_81 | -
R02740: alpha-D-Glucose 6-phosphate ketol-isomerase | alpha-D-Glucose 6-phosphate <=> D-Fructose 6-phosphate | chloroplast | 5.3.1.9 | LOC122000855 or LOC122005146 or LOC122019580 or lcl_NC_055986.1_prot_XP_042468059.1_937 or lcl_NC_055987.1_prot_XP_042432972.1_904 or lcl_NC_055998.1_prot_XP_042411261.1_462 or lcl_NC_055998.1_prot_XP_042411262.1_463 or lcl_NC_055998.1_prot_XP_042411263.1_464 or lcl_NC_055998.1_prot_XP_042411264.1_465 or lcl_NC_055999.1_prot_XP_042416006.1_532 or lcl_NC_055999.1_prot_XP_042416007.1_533 or lcl_NC_055999.1_prot_XP_042416008.1_534 or lcl_NC_055999.1_prot_XP_042416009.1_535 or lcl_NC_055999.1_prot_XP_042416010.1_536 | -
R00766: UDP-glucose:D-fructose-6-phosphate 2-alpha-D-glucosyltransferase | UDP-Glucose + D-Fructose 6-phosphate => Uridine diphosphate + H+, proton + Sucrose 6'-phosphate | chloroplast | 2.4.1.14 | Potri.018G124700 or Potri.018G025100 or Potri.006G064300 or Potri.017G057800 or Potri.013G095500 or Potri.001G317600 | -
R00805: sucrose-6F-phosphate phosphohydrolase | H2O, water + Sucrose 6'-phosphate => Orthophosphate + 2 H+, proton + Sucrose | chloroplast | 3.1.3.24 | Potri.006G199800 or Potri.008G013300 or Potri.016G066100 | -